One subsystem of AC (cumbof/muODE), a genome-scale metabolic model of an organism or community that the file does not name: 4 reactions and 6 genes.

1. BAI3OXO-OXRED-RXN, EC 1.3.1.115
   NAD + 3-dehydrocholoyl-CoA → H+ + NADH + 3-dehydro-delta4-choloyl-CoA  (cytosol)
   Genes: CP102254_1_1511 or CP102254_1_1532 or CP102254_1_2076 or CP102254_1_2365

2. 3-oxocholoyl-CoA 4-desaturase, EC 1.3.1.115
   NAD + 3-dehydrochenodeoxycholoyl-CoA ⇌ H+ + NADH + 7alpha-hydroxy-3-oxochol-4-en-24-oyl-CoA  (cytosol)
   Genes: CP102254_1_1511 or CP102254_1_1532 or CP102254_1_2076 or CP102254_1_2365

3. rxn43871_c0, EC 1.3.1.114
   H+ + NADH + 12-alpha-hydroxy-3 oxochol-4-enoate → NAD + (5beta,12alpha)-12-hydroxy-3-oxocholan-24-oate  (cytosol)
   Genes: CP102254_1_1280 or CP102254_1_1579

4. 3-dehydro-bile acid Δ4,6-reductase, EC 1.3.1.114
   H+ + NADH + 3-oxochol-4-en-24-oate-c0 → NAD + 3-Oxo-5beta-cholanate  (cytosol)
   Genes: CP102254_1_1280 or CP102254_1_1579

Subsystem: bile acid 7alpha-dehydroxylation